One subsystem of NT5048 (franciscozorrilla/melanie_screen_GEMs), a genome-scale metabolic model of an organism or community that the file does not name: 9 reactions.
The model file names no subsystems; reactions are grouped by the subsystem or pathway that their identifiers have in BiGG, VMH, KEGG or MetaCyc, so a group may be only a fragment of its pathway.

reaction | equation | compartment | EC | gene rule | PMID
FASm220 | 3 H+ + (S)-Methylmalonyl-CoA + 2 NADPH + Arachidic acid -> CO2 + CoA + H2O + 2 NADP+ + Methyl behenic acid | cytosol | - | - | -
FASm240 | 3 H+ + (S)-Methylmalonyl-CoA + 2 NADPH + Methyl behenic acid -> CO2 + CoA + H2O + 2 NADP+ + Dimethyl lignoceric acid | cytosol | - | - | -
FASm260 | 3 H+ + (S)-Methylmalonyl-CoA + 2 NADPH + Dimethyl lignoceric acid -> CO2 + CoA + H2O + 2 NADP+ + Tri-methyl hexacosanoate | cytosol | - | - | -
FASm280 | 3 H+ + (S)-Methylmalonyl-CoA + 2 NADPH + Tri-methyl hexacosanoate -> CO2 + CoA + H2O + 2 NADP+ + Tetra-methyl octacosanoate | cytosol | - | - | -
PDIMAS | 2 H+ + 2 Tetra-methyl octacosanoate + Phthiocerol A -> 2 H2O + Phthiocerol dimycocerosate A (Mtb) | cytosol | - | - | -
PREPTHS | 14 H+ + 2 Malonyl-CoA + 2 (S)-Methylmalonyl-CoA + 10 NADPH + Eicosanoyl-ACP (n-C20:0) -> 2 CO2 + 4 CoA + 5 H2O + 10 NADP+ + Phthiocerol precursor bound ACP | cytosol | - | - | -
PREPHACPH | H2O + Phthiocerol precursor bound ACP -> Acyl carrier protein + H+ + Phthiocerol precursor | cytosol | - | - | -
PHTHDLS | H+ + Phthiocerol precursor -> CO2 + Phthiodolone | cytosol | - | - | -
PHTHS | S-Adenosyl-L-methionine + NADPH + Phthiodolone -> S-Adenosyl-L-homocysteine + NADP+ + Phthiocerol A | cytosol | - | - | -

Subsystem: Membrane Metabolism